Lysine degradation in Limosilactobacillus fermentum
Subsystem of Lactobacillus fermentum 28-3-CHN (Tjmoutinho/Lactobacillus), a genome-scale metabolic model of Limosilactobacillus fermentum. It holds 3 reactions and 2 genes.
The model file names no subsystems; reactions are grouped by the subsystem or pathway that their identifiers have in BiGG, VMH, KEGG or MetaCyc, so a group may be only a fragment of its pathway.

1. L-3-Aminobutyryl-CoA ammonia-lyase, EC 4.3.1.14
   L-3-Aminobutyryl-CoA <=> NH3 + H+ + Crotonyl-CoA  (cytosol)
   Genes: 575599_._3_._peg_._53

2. 6-Amino-2-oxohexanoate cyclation
   2-Oxo-6-aminocaproate => H2O + H+ + delta1-Piperideine-2-carboxylate  (cytosol)

3. N2-(D-1-carboxylethyl)-L-lysine:NADP+ oxidoreductase (L-lysine-forming), EC 1.5.1.16
   H2O + NADP + Lysopine <=> NADPH + Pyruvate + L-Lysine + H+  (cytosol)
   Genes: 575599_._3_._peg_._665

Genes: 575599_._3_._peg_._53, 575599_._3_._peg_._665